One subsystem of SRR9205698.asm1 (Gibbons-Lab/2021_microbiome_course_data), a genome-scale metabolic model of an organism or community that the file does not name: 17 reactions and 5 genes.
The model file names no subsystems; reactions are grouped by the subsystem or pathway that their identifiers have in BiGG, VMH, KEGG or MetaCyc, so a group may be only a fragment of its pathway.

1. DATP:cytidine 5'-phosphotransferase, EC 2.7.1.48
   Cytidine + DATP -> CMP + DADP + H+  (cytosol)
   Genes: k141_32_198

2. DATP:uridine 5'-phosphotransferase, EC 2.7.1.48
   DATP + Uridine -> DADP + H+ + UMP  (cytosol)
   Genes: k141_32_198

3. DCMP deaminase, EC 3.5.4.12
   DCMP + H2O + H+ -> DUMP + Ammonium  (cytosol)
   Genes: k141_42_71

4. DCTP:cytidine 5'-phosphotransferase, EC 2.7.1.48
   Cytidine + DCTP -> CMP + DCDP + H+  (cytosol)
   Genes: k141_32_198

5. DCTP:uridine 5'-phosphotransferase, EC 2.7.1.48
   DCTP + Uridine -> DCDP + H+ + UMP  (cytosol)
   Genes: k141_32_198

6. DGTP:cytidine 5'-phosphotransferase, EC 2.7.1.48
   Cytidine + DGTP -> CMP + DGDP + H+  (cytosol)
   Genes: k141_32_198

7. DGTP:uridine 5'-phosphotransferase, EC 2.7.1.48
   DGTP + Uridine -> DGDP + H+ + UMP  (cytosol)
   Genes: k141_32_198

8. Dihydropyrimidinase, EC 3.5.2.2
   5,6-dihydrouracil + H2O -> N-Carbamoyl-beta-alanine + H+  (cytosol)
   Genes: k141_1_45

9. DTTP:cytidine 5'-phosphotransferase, EC 2.7.1.48
   Cytidine + DTTP -> CMP + DTDP + H+  (cytosol)
   Genes: k141_32_198

10. DTTP:uridine 5'-phosphotransferase, EC 2.7.1.48
   DTTP + Uridine -> DTDP + H+ + UMP  (cytosol)
   Genes: k141_32_198

11. DUTP:cytidine 5'-phosphotransferase, EC 2.7.1.48
   Cytidine + DUTP <-> CMP + DUDP + H+  (cytosol)
   Genes: k141_32_198

12. DUTP:uridine 5'-phosphotransferase, EC 2.7.1.48
   DUTP + Uridine -> DUDP + H+ + UMP  (cytosol)
   Genes: k141_32_198

13. UTP:cytidine 5'-phosphotransferase, EC 2.7.1.48
   Cytidine + UTP -> CMP + H+ + UDP  (cytosol)
   Genes: k141_32_198

14. UTP:uridine 5'-phosphotransferase, EC 2.7.1.48
   Uridine + UTP -> H+ + UDP + UMP  (cytosol)
   Genes: k141_32_198

15. ITP:cytidine 5'-phosphotransferase, EC 2.7.1.48
   Cytidine + ITP -> CMP + H+ + IDP  (cytosol)
   Genes: k141_32_198 or k141_39_32

16. Pyruvate kinase(5), EC 2.7.1.40
   H+ + IDP + Phosphoenolpyruvate -> ITP + Pyruvate  (cytosol)
   Genes: k141_14_57

17. Uridine kinase (ITP:Uridine), EC 2.7.1.48
   ITP + Uridine -> H+ + IDP + UMP  (cytosol)
   Genes: k141_32_198 or k141_39_32

Genes: k141_32_198, k141_42_71, k141_1_45, k141_39_32, k141_14_57

Subsystem: Pyrimidine metabolism